Lipoic acid metabolism - Acinetobacter baumannii ZW85-1
KEGG pathway abaz00785
Organism: Acinetobacter baumannii ZW85-1 (Prokaryotes > Bacteria > other Gammaproteobacteria > Acinetobacter)
The steps and any description are KEGG's general ones. This genome's genes are matched to them by orthology.
Class: Metabolism > Metabolism of cofactors and vitamins

[Pyruvate oxidation, pyruvate => acetyl-CoA (module M00307, complete in this genome)]
(1) Pyruvate + Thiamin diphosphate => 2-(alpha-Hydroxyethyl)thiamine diphosphate. Pyruvate + Thiamin diphosphate <=> 2-(alpha-Hydroxyethyl)thiamine diphosphate + CO2 (R00014, EC 1.2.4.1). Catalysed by pyruvate dehydrogenase E1 component: P795_0780.
(2) 2-(alpha-Hydroxyethyl)thiamine diphosphate + Enzyme N6-(lipoyl)lysine <=> [Dihydrolipoyllysine-residue acetyltransferase] S-acetyldihydrolipoyllysine + Thiamin diphosphate (R03270, EC 1.2.4.1). Catalysed by pyruvate dehydrogenase E1 component: P795_0780.
(3) [Dihydrolipoyllysine-residue acetyltransferase] S-acetyldihydrolipoyllysine => Acetyl-CoA + Enzyme N6-(dihydrolipoyl)lysine. Acetyl-CoA + Enzyme N6-(dihydrolipoyl)lysine <=> CoA + [Dihydrolipoyllysine-residue acetyltransferase] S-acetyldihydrolipoyllysine (R02569, EC 2.3.1.12). Catalysed by pyruvate dehydrogenase E2 component (dihydrolipoyllysine-residue acetyltransferase): P795_0785, P795_8720.
- Alternative to steps 1-3: Pyruvate => Acetyl-CoA. Pyruvate + CoA + NAD+ <=> Acetyl-CoA + CO2 + NADH + H+ (R00209, EC 1.2.1.104). Catalysed by pyruvate dehydrogenase E1 component: P795_0780; dihydrolipoyl dehydrogenase: P795_2475, P795_3620, P795_8715; pyruvate dehydrogenase E2 component (dihydrolipoyllysine-residue acetyltransferase): P795_0785, P795_8720.
(4) Enzyme N6-(dihydrolipoyl)lysine <=> Enzyme N6-(lipoyl)lysine. Enzyme N6-(dihydrolipoyl)lysine + NAD+ <=> Enzyme N6-(lipoyl)lysine + NADH + H+ (R07618, EC 1.8.1.4). Catalysed by dihydrolipoyl dehydrogenase: P795_2475, P795_3620, P795_8715.

[Lipoic acid biosynthesis, plants and bacteria, octanoyl-ACP => dihydrolipoyl-E2/H (module M00881, complete in this genome)]
(1) Octanoyl-[acp] => [Lipoyl-carrier protein E2]-N6-octanoyl-L-lysine. Octanoyl-[acp] + Lipoyl-carrier protein E2 <=> [Lipoyl-carrier protein E2]-N6-octanoyl-L-lysine + Acyl-carrier protein (R12427, EC 2.3.1.181). Catalysed by lipoyl(octanoyl) transferase: P795_3550.
(2) [Lipoyl-carrier protein E2]-N6-octanoyl-L-lysine => Enzyme N6-(dihydrolipoyl)lysine. [Lipoyl-carrier protein E2]-N6-octanoyl-L-lysine + [Fe-S] cluster scaffold protein carrying a [4Fe-4S]2+ cluster + 2 S-Adenosyl-L-methionine + 2 Reduced [2Fe-2S] ferredoxin + 8 H+ <=> Enzyme N6-(dihydrolipoyl)lysine + [Fe-S] cluster scaffold protein + 2 Hydrogen sulfide + 4 Fe2+ + 2 L-Methionine + 2 5'-Deoxyadenosine + 2 Oxidized [2Fe-2S] ferredoxin (R12423, EC 2.8.1.8). Catalysed by lipoyl synthase: P795_5245, P795_8735.
(3) From the substrate of step 1: Octanoyl-[acp] => [Glycine cleavage system H]-N6-octanoyl-L-lysine. Octanoyl-[acp] + Glycine cleavage system H <=> [Glycine cleavage system H]-N6-octanoyl-L-lysine + Acyl-carrier protein (R12428, EC 2.3.1.181). Catalysed by lipoyl(octanoyl) transferase: P795_3550.
(4) [Glycine cleavage system H]-N6-octanoyl-L-lysine => Dihydrolipoylprotein. [Glycine cleavage system H]-N6-octanoyl-L-lysine + [Fe-S] cluster scaffold protein carrying a [4Fe-4S]2+ cluster + 2 S-Adenosyl-L-methionine + 2 Reduced [2Fe-2S] ferredoxin + 8 H+ <=> Dihydrolipoylprotein + [Fe-S] cluster scaffold protein + 2 Hydrogen sulfide + 4 Fe2+ + 2 L-Methionine + 2 5'-Deoxyadenosine + 2 Oxidized [2Fe-2S] ferredoxin (R12424, EC 2.8.1.8). Catalysed by lipoyl synthase: P795_5245, P795_8735.

[Further reactions]
- Dihydrolipoylprotein <=> Lipoylprotein. Dihydrolipoylprotein + NAD+ <=> Lipoylprotein + NADH + H+ (R03815, EC 1.8.1.4). Catalysed by dihydrolipoyl dehydrogenase: P795_2475, P795_3620, P795_8715.
- 2-Oxoglutarate + Thiamin diphosphate => 3-Carboxy-1-hydroxypropyl-ThPP. 2-Oxoglutarate + Thiamin diphosphate <=> 3-Carboxy-1-hydroxypropyl-ThPP + CO2 (R00621, EC 1.2.4.2). Catalysed by 2-oxoglutarate dehydrogenase E1 component: P795_3610.
- 3-Carboxy-1-hydroxypropyl-ThPP + Enzyme N6-(lipoyl)lysine <=> [Dihydrolipoyllysine-residue succinyltransferase] S-succinyldihydrolipoyllysine + Thiamin diphosphate (R03316, EC 1.2.4.2). Catalysed by 2-oxoglutarate dehydrogenase E1 component: P795_3610.
- [Dihydrolipoyllysine-residue succinyltransferase] S-glutaryldihydrolipoyllysine => Enzyme N6-(dihydrolipoyl)lysine + Glutaryl-CoA. Glutaryl-CoA + Enzyme N6-(dihydrolipoyl)lysine <=> CoA + [Dihydrolipoyllysine-residue succinyltransferase] S-glutaryldihydrolipoyllysine (R02571, EC 2.3.1.61). Catalysed by 2-oxoglutarate dehydrogenase E2 component (dihydrolipoamide succinyltransferase): P795_3615.
- [Dihydrolipoyllysine-residue succinyltransferase] S-succinyldihydrolipoyllysine => Succinyl-CoA + Enzyme N6-(dihydrolipoyl)lysine. Succinyl-CoA + Enzyme N6-(dihydrolipoyl)lysine <=> CoA + [Dihydrolipoyllysine-residue succinyltransferase] S-succinyldihydrolipoyllysine (R02570, EC 2.3.1.61). Catalysed by 2-oxoglutarate dehydrogenase E2 component (dihydrolipoamide succinyltransferase): P795_3615.

[Other genes on the map]
- P795_9510: glycine cleavage system protein H [K02437]

[Modules complete in this genome]
- Pyruvate oxidation, pyruvate => acetyl-CoA (M00307)
- Lipoic acid biosynthesis, plants and bacteria, octanoyl-ACP => dihydrolipoyl-E2/H (M00881)
